Purine and Pyrimidine Biosynthesis in an organism or community that the file does not name
Subsystem of lane122s000533_bin.10.p (franciscozorrilla/soil_auxo), a genome-scale metabolic model of an organism or community that the file does not name. It holds 16 reactions and 5 genes.
The model file names no subsystems; reactions are grouped by the subsystem or pathway that their identifiers have in BiGG, VMH, KEGG or MetaCyc, so a group may be only a fragment of its pathway.

reaction | equation | compartment | EC | gene rule | PMID
ADSS: Adenylosuccinate synthase | L-Aspartate + GTP + IMP => N6-(1,2-Dicarboxyethyl)-AMP + GDP + 2 H+ + Phosphate | cytosol | 6.3.4.4 | - | -
ADSL1r: Adenylsuccinate lyase | N6-(1,2-Dicarboxyethyl)-AMP <=> AMP + Fumarate | cytosol | 4.3.2.2 | NODE_3_length_481257_cov_229_487344_71 | -
ADSL2r: Adenylosuccinate lyase | (S)-2-[5-Amino-1-(5-phospho-D-ribosyl)imidazole-4-carboxamido]succinate <=> 5-Amino-1-(5-Phospho-D-ribosyl)imidazole-4-carboxamide + Fumarate | cytosol | 4.3.2.2 | NODE_3_length_481257_cov_229_487344_71 | -
AICART: Phosphoribosylaminoimidazolecarboxamide formyltransferase | 10-Formyltetrahydrofolate + 5-Amino-1-(5-Phospho-D-ribosyl)imidazole-4-carboxamide <=> 5-Formamido-1-(5-phospho-D-ribosyl)imidazole-4-carboxamide + 5,6,7,8-Tetrahydrofolate | cytosol | 2.1.2.3 | - | -
IMPC: IMP cyclohydrolase | H2O + IMP <=> 5-Formamido-1-(5-phospho-D-ribosyl)imidazole-4-carboxamide | cytosol | 2.1.2.3, 3.5.4.10 | - | -
CTPS2: CTP synthase (glutamine) | ATP + L-Glutamine + H2O + UTP => ADP + CTP + L-Glutamate + 2 H+ + Phosphate | cytosol | 6.3.4.2 | - | -
GLUPRT: Glutamine phosphoribosyldiphosphate amidotransferase | L-Glutamine + H2O + 5-Phospho-alpha-D-ribose 1-diphosphate => L-Glutamate + Diphosphate + 5-Phospho-beta-D-ribosylamine | cytosol | 2.4.2.14 | NODE_5_length_225508_cov_195_853064_101 | -
PRAGSr: Phosphoribosylglycinamide synthase | ATP + Glycine + 5-Phospho-beta-D-ribosylamine <=> ADP + N1-(5-Phospho-D-ribosyl)glycinamide + H+ + Phosphate | cytosol | 6.3.4.13 | - | -
GART: GAR transformylase-T | ATP + Formate + N1-(5-Phospho-D-ribosyl)glycinamide => ADP + N2-Formyl-N1-(5-phospho-D-ribosyl)glycinamide + H+ + Phosphate | cytosol | 2.1.2.- | - | -
IMPD: IMP dehydrogenase | H2O + IMP + NAD+ => H+ + NADH + Xanthosine 5'-phosphate | cytosol | 1.1.1.205 | NODE_1_length_1213536_cov_153_180221_332 | -
GMPS: GMP synthase | ATP + Ammonium + Xanthosine 5'-phosphate => AMP + GMP + 2 H+ + Diphosphate | cytosol | 6.3.5.2 | NODE_1_length_1213536_cov_153_180221_222 | -
GK2: Guanylate kinase  GMPdATP | DATP + GMP <=> DADP + GDP | cytosol | 2.7.4.8 | - | -
GMPS2: GMP synthase | ATP + L-Glutamine + H2O + Xanthosine 5'-phosphate => AMP + L-Glutamate + GMP + 2 H+ + Diphosphate | cytosol | 6.3.5.2 | NODE_1_length_1213536_cov_153_180221_222 | -
PRAIS: Phosphoribosylaminoimidazole synthase | ATP + 2-(Formamido)-N1-(5-phospho-D-ribosyl)acetamidine => ADP + 5-amino-1-(5-phospho-D-ribosyl)imidazole + H+ + Phosphate | cytosol | 6.3.3.1 | - | -
PRASCSi: Phosphoribosylaminoimidazolesuccinocarboxamide synthase | 5-amino-1-(5-phospho-D-ribosyl)imidazole-4-carboxylate + L-Aspartate + ATP => (S)-2-[5-Amino-1-(5-phospho-D-ribosyl)imidazole-4-carboxamido]succinate + ADP + H+ + Phosphate | cytosol | 6.3.2.6 | NODE_5_length_225508_cov_195_853064_118 | -
YUMPS: YUMP synthetase | Alpha-D-Ribose 5-phosphate + Uracil <=> H2O + Pseudouridine 5 phosphate | cytosol | - | - | -

Genes: NODE_3_length_481257_cov_229_487344_71, NODE_5_length_225508_cov_195_853064_101, NODE_1_length_1213536_cov_153_180221_222, NODE_1_length_1213536_cov_153_180221_332, NODE_5_length_225508_cov_195_853064_118